blankName (saracardoso/Metabolic_Models): Protein modification
Organism: Homo sapiens
8 reactions and 205 genes.

reaction | equation | compartment | EC | gene rule | PMID
MAR07624 | [protein]-omega-N-(ADP-D-ribosyl)-L-arginine + H2O → [protein]-L-arginine + ADP-ribose | cytosol | 3.2.2.19 | ADPRH | - Closed in the default model.
MAR07622 | [protein]-L-arginine + H2O → [protein]-L-citrulline + NH4+ | cytosol | 3.5.3.15 | PADI2 or PADI3 or PADI1 or PADI4 or PADI6 | - Closed in the default model.
MAR09735 | [protein]-L-citrulline + H2O → [protein] + citrulline | cytosol | - | - | - Closed in the default model.
MAR07282 | [protein] + asparagine → [protein]-L-asparagine + H2O | cytosol | - | - | -
MAR07621 | [protein] + arginine → [protein]-L-arginine + H2O | cytosol | - | - | - Closed in the default model.
MAR07626 | H2O + N(omega)-(ADP-D-ribosyl)-L-arginine → ADP-ribose + arginine | cytosol | 3.2.2.19 | ADPRH | - Closed in the default model.
MAR07617 | [protein]-L-tyrosine + ATP → [protein]-tyrosine-phosphate + ADP + H+ | cytosol | 2.7.10.1, 2.7.10.2, 2.7.12.1, 2.7.12.2 | (ERBB2 and EGFR) or (MAP2K2 and MAP2K1) or (PTK2B and EPHA1 and LCK) or (FLT4 and KDR) or FGR or MATK or DYRK4 or BTK or FYN or CLK1 or INSRR or MUSK or MAP2K3 or EPHA3 or ROS1 or STYK1 or TNK2 or LTK or ERBB3 or MAP2K4 or TIE1 or FGFR2 or FGFR3 or TESK2 or EPHA8 or TXK or MAP2K7 or FGFR1 or EPHA6 or TYRO3 or JAK2 or ABL1 or PTK6 or HCK or BMX or FLT1 or CSK or DYRK1B or TYK2 or JAK3 or MET or EPHB6 or TESK1 or MAP2K6 or FRK or PTK7 or TTK or CLK4 or ITK or PDGFRB or ZAP70 or EPHA4 or TEK or FLT3 or SRMS or DYRK2 or EPHB2 or PDGFRA or EPHA7 or TEC or BLK or MAP2K5 or IGF1R or NTRK3 or LMTK3 or EPHA2 or ABL2 or DYRK3 or EPHA5 or NTRK2 or FER or MERTK or EPHB1 or KIT or DYRK1A or FGFR4 or JAK1 or DDR2 or RYK or MST1R or LMTK2 or SYK or RET or AXL or SPRYD3 or PBK or ROR2 or PTK2 or ALK or INSR or PEAK1 or TNK1 or YES1 or CLK2 or ERBB4 or CLK3 or FES or CSF1R or EPHB3 or EPHA10 or ROR1 or EPHB4 or SRC or NTRK1 or DDR1 or INSL3 or LYN or PRAG1 | - Closed in the default model.
MAR07618 | [protein]-tyrosine-phosphate + H2O → [protein]-L-tyrosine + Pi | cytosol | 3.1.3.48 | PTPRN or PTPRU or EYA2 or PTPN3 or PTPN21 or PTPN18 or PTPN23 or CDC14A or DUSP13B or PTPRH or PTPRC or CDC14B or DUSP12 or SSH1 or PTPN4 or MTMR3 or CDKN3 or CDC25B or EYA1 or PTPRS or PTPRZ1 or DUSP3 or PTPMT1 or PTPN5 or DUSP16 or PTPN6 or PTP4A1 or EYA4 or EPM2A or DUSP22 or DNAJC6 or DUSP1 or DUSP4 or PTPRB or PTPN12 or STYXL1 or DUSP9 or PTPRE or PTPRA or DUSP26 or PTPN22 or DUSP5 or DUSP6 or SSH2 or PTPRF or DUSP10 or ACP1 or PTPN7 or DUSP11 or PTPRG or PTPRJ or DUSP15 or PTPRO or PTPN14 or PTPRK or PTPRR or PTPRD or PTPRN2 or DUSP2 or PTPDC1 or EYA3 or CDC25C or DUSP23 or DUSP19 or PTPN13 or CDC25A or DUSP7 or DUSP18 or PTPN9 or FRMPD2 or SSH3 or PTPRM or PTPN2 or PTPN11 or PTP4A2 or PTP4A3 or DUSP8 or DUSP28 or DUSP29 or DUSP21 or PTPRT or PTPN1 or STYXL2 or CHMP4A or TPTE or DUSP14 | - Closed in the default model.

Genes: ERBB2, EGFR, MAP2K2, MAP2K1, PTK2B, EPHA1, LCK, FLT4, KDR, FGR, MATK, DYRK4, BTK, FYN, CLK1, INSRR, MUSK, MAP2K3, EPHA3, ROS1, STYK1, TNK2, LTK, ERBB3, MAP2K4, TIE1, FGFR2, FGFR3, TESK2, EPHA8, TXK, MAP2K7, FGFR1, EPHA6, TYRO3, JAK2, ABL1, PTK6, HCK, BMX, FLT1, CSK, DYRK1B, TYK2, JAK3, MET, EPHB6, TESK1, MAP2K6, FRK, PTK7, TTK, CLK4, ITK, PDGFRB, ZAP70, EPHA4, TEK, FLT3, SRMS, DYRK2, EPHB2, PDGFRA, EPHA7, TEC, BLK, MAP2K5, IGF1R, NTRK3, LMTK3, EPHA2, ABL2, DYRK3, EPHA5, NTRK2, FER, MERTK, EPHB1, KIT, DYRK1A, FGFR4, JAK1, DDR2, RYK, MST1R, LMTK2, SYK, RET, AXL, SPRYD3, PBK, ROR2, PTK2, ALK, INSR, PEAK1, TNK1, YES1, CLK2, ERBB4, CLK3, FES, CSF1R, EPHB3, EPHA10, ROR1, EPHB4, SRC, NTRK1, DDR1, INSL3, LYN, PRAG1, PTPRN, PTPRU, EYA2, PTPN3, PTPN21, PTPN18, PTPN23, CDC14A, DUSP13B, PTPRH, PTPRC, CDC14B, DUSP12, SSH1, PTPN4, MTMR3, CDKN3, CDC25B, EYA1, PTPRS, PTPRZ1, DUSP3, PTPMT1, PTPN5, DUSP16, PTPN6, PTP4A1, EYA4, EPM2A, DUSP22, DNAJC6, DUSP1, DUSP4, PTPRB, PTPN12, STYXL1, DUSP9, PTPRE, PTPRA, DUSP26, PTPN22, DUSP5, DUSP6, SSH2, PTPRF, DUSP10, ACP1, PTPN7, DUSP11, PTPRG, PTPRJ, DUSP15, PTPRO, PTPN14, PTPRK, PTPRR, PTPRD, PTPRN2, DUSP2, PTPDC1, EYA3, CDC25C, DUSP23, DUSP19, PTPN13, CDC25A, DUSP7, DUSP18, PTPN9, FRMPD2, SSH3, PTPRM, PTPN2, PTPN11, PTP4A2, PTP4A3, DUSP8, DUSP28, DUSP29, DUSP21, PTPRT, PTPN1, STYXL2, CHMP4A, TPTE, DUSP14, PADI2, PADI3, PADI1, PADI4, PADI6, ADPRH